Cofactor and Prosthetic Group Biosynthesis in an organism or community that the file does not name
Subsystem of SRR9222356.asm1 (Gibbons-Lab/2021_microbiome_course_data), a genome-scale metabolic model of an organism or community that the file does not name. It holds 102 reactions and 89 genes.
The model file names no subsystems; reactions are grouped by the subsystem or pathway that their identifiers have in BiGG, VMH, KEGG or MetaCyc, so a group may be only a fragment of its pathway.

1. P-aminobenzoyl-glutamate hydrolase
   4-aminobenzoyl-glutamate + H2O <=> 4-Aminobenzoate + L-Glutamate  (cytosol)
   Genes: k79_119_207 and k79_87_32

2. Dihydropteroate synthase, EC 2.5.1.15
   4-Aminobenzoate + 6-hydroxymethyl-dihydropterin pyrophosphate => Dihydropteroate + Diphosphate  (cytosol)
   Genes: k79_48_26

3. Dihydrofolate synthase, EC 6.3.2.12, 6.3.2.17
   ATP + Dihydropteroate + L-Glutamate => ADP + 7,8-Dihydrofolate + H+ + Phosphate  (cytosol)
   Genes: k79_75_42

4. Dihydrofolate reductase, EC 1.5.1.3
   7,8-Dihydrofolate + H+ + NADPH <=> NADP+ + 5,6,7,8-Tetrahydrofolate  (cytosol)
   Genes: k79_119_226 or k79_26_38 or k79_48_26 or k79_65_53 or k79_65_54

5. Glutamyl-tRNA synthetase, EC 6.1.1.17, 6.1.1.24
   ATP + L-Glutamate + TRNA (Glu) => AMP + L-Glutamyl-tRNA(Glu) + Diphosphate  (cytosol)
   Genes: k79_116_9 or k79_119_10

6. Glutamyl-tRNA reductase, EC 1.2.1.70
   L-Glutamyl-tRNA(Glu) + H+ + NADPH => L-Glutamate 1-semialdehyde + NADP+ + TRNA (Glu)  (cytosol)
   Genes: k79_67_1

7. Glutamate-1-semialdehyde aminotransferase, EC 5.4.3.8
   L-Glutamate 1-semialdehyde <=> 5-Amino-4-oxopentanoate  (cytosol)
   Genes: k79_67_2

8. Porphobilinogen synthase, EC 4.2.1.24
   2 5-Amino-4-oxopentanoate => 2 H2O + H+ + Porphobilinogen  (cytosol)
   Genes: k79_67_6

9. Hydroxymethylbilane synthase, EC 2.5.1.61, 4.3.1.8
   H2O + 4 Porphobilinogen => Hydroxymethylbilane + 4 Ammonium  (cytosol)
   Genes: k79_67_4

10. Uroporphyrinogen-III synthase, EC 4.2.1.75
   Hydroxymethylbilane => H2O + Uroporphyrinogen III  (cytosol)
   Genes: k79_67_5

11. Uroporphyrinogen methyltransferase, EC 2.1.1.107
   2 S-Adenosyl-L-methionine + Uroporphyrinogen III => 2 S-Adenosyl-L-homocysteine + Dihydrosirohydrochlorin + H+  (cytosol)
   Genes: k79_67_5 or (k79_67_5 and k79_67_7)

12. Sirohydrochlorin dehydrogenase (NAD), EC 1.3.1.76
   Dihydrosirohydrochlorin + NAD+ => H+ + NADH + Sirohydrochlorin  (cytosol)
   Genes: k79_67_5 or k79_67_7 or (k79_67_5 and k79_67_7)

13. Sirohydrochlorin ferrochelatase, EC 4.99.1.4
   Fe2+ + Sirohydrochlorin => 3 H+ + Siroheme  (cytosol)
   Genes: k79_67_5 or k79_67_7 or (k79_67_5 and k79_67_7)

14. Uroporphyrinogen decarboxylase (uroporphyrinogen III), EC 4.1.1.37
   4 H+ + Uroporphyrinogen III => 4 CO2 + Coproporphyrinogen III  (cytosol)

15. Coproporphyrinogen oxidase (O2 required), EC 1.3.3.3
   Coproporphyrinogen III + 2 H+ + O2 => 2 CO2 + 2 H2O + Protoporphyrinogen IX  (cytosol)
   Genes: k79_63_45 or k79_74_117

16. Oxygen Independent coproporphyrinogen-III oxidase, EC 1.3.98.3, 1.3.99.22
   2 S-Adenosyl-L-methionine + Coproporphyrinogen III => 2 CO2 + 2 5'-Deoxyadenosine + 2 L-Methionine + Protoporphyrinogen IX  (cytosol)
   Genes: k79_63_45 or k79_74_117

17. 5'-deoxyadenosine nuclosidase
   5'-Deoxyadenosine + H2O => 5'-deoxyribose + Adenine  (cytosol)
   Genes: k79_63_13

18. Pyridoxal 5-phosphate synthase, EC 4.3.3.6
   Glyceraldehyde 3-phosphate + L-Glutamine + D-Ribulose 5-phosphate <=> L-Glutamate + 3 H2O + H+ + Phosphate + Pyridoxal 5'-phosphate  (cytosol)
   Genes: k79_116_52 or (k79_116_52 and k79_116_53)

19. D-alanine transaminase
   D-Alanine + Pyridoxal 5'-phosphate => Pyridoxamine 5'-phosphate + Pyruvate  (cytosol)
   Genes: k79_30_13

20. Hypothetical enyme, EC 3.1.3.74
   H2O + Pyridoxamine 5'-phosphate => Phosphate + Pyridoxamine  (cytosol)

21. 1-deoxy-D-xylulose 5-phosphate synthase, EC 2.2.1.7
   Glyceraldehyde 3-phosphate + H+ + Pyruvate => CO2 + 1-deoxy-D-xylulose 5-phosphate  (cytosol)
   Genes: k79_26_11 or k79_5_92

22. 1-deoxy-D-xylulose reductoisomerase, EC 1.1.1.267
   1-deoxy-D-xylulose 5-phosphate + H+ + NADPH => 2-C-methyl-D-erythritol 4-phosphate + NADP+  (cytosol)
   Genes: k79_2_21

23. 2-C-methyl-D-erythritol 4-phosphate cytidylyltransferase, EC 2.7.7.60
   2-C-methyl-D-erythritol 4-phosphate + CTP + H+ => 4-(cytidine 5'-diphospho)-2-C-methyl-D-erythritol + Diphosphate  (cytosol)
   Genes: k79_119_3 or k79_119_8

24. 4-(cytidine 5'-diphospho)-2-C-methyl-D-erythritol kinase, EC 2.7.1.148
   4-(cytidine 5'-diphospho)-2-C-methyl-D-erythritol + ATP => 2-phospho-4-(cytidine 5'-diphospho)-2-C-methyl-D-erythritol + ADP + H+  (cytosol)
   Genes: k79_58_56

25. 2-C-methyl-D-erythritol 2,4-cyclodiphosphate synthase, EC 4.6.1.12
   2-phospho-4-(cytidine 5'-diphospho)-2-C-methyl-D-erythritol => 2-C-methyl-D-erythritol 2,4-cyclodiphosphate + CMP  (cytosol)
   Genes: k79_119_8

26. 2C-methyl-D-erythritol 2,4 cyclodiphosphate dehydratase
   2-C-methyl-D-erythritol 2,4-cyclodiphosphate + NADH => 1-hydroxy-2-methyl-2-(E)-butenyl 4-diphosphate + H2O + NAD+  (cytosol)
   Genes: k79_67_90

27. 1-hydroxy-2-methyl-2-(E)-butenyl 4-diphosphate reductase (dmpp), EC 1.17.1.2
   1-hydroxy-2-methyl-2-(E)-butenyl 4-diphosphate + H+ + NADH => Dimethylallyl diphosphate + H2O + NAD+  (cytosol)
   Genes: k79_65_29 or k79_67_84

28. Dimethylallyltranstransferase, EC 2.5.1.1
   Dimethylallyl diphosphate + Isopentenyl diphosphate => Geranyl diphosphate + Diphosphate  (cytosol)
   Genes: k79_5_91 or k79_75_77

29. Geranyltranstransferase, EC 2.5.1.10
   Geranyl diphosphate + Isopentenyl diphosphate => Farnesyl diphosphate + Diphosphate  (cytosol)
   Genes: k79_2_19 or k79_5_91 or k79_75_77

30. Octaprenyl pyrophosphate synthase, EC 2.5.1.90
   Farnesyl diphosphate + 5 Isopentenyl diphosphate => All-trans-Octaprenyl diphosphate + 5 Diphosphate  (cytosol)
   Genes: k79_75_77

31. 1,4-dihydroxy-2-naphthoate octaprenyltransferase, EC 2.5.1.74
   1,4-Dihydroxy-2-naphthoate + H+ + All-trans-Octaprenyl diphosphate => 2-Demethylmenaquinol 8 + CO2 + Diphosphate  (cytosol)
   Genes: k79_26_55 and k79_26_56

32. S-adenosylmethione:2-demthylmenaquinole methyltransferase (menaquinone 8), EC 2.1.1.163
   2-Demethylmenaquinol 8 + S-Adenosyl-L-methionine => S-Adenosyl-L-homocysteine + H+ + Menaquinol 8  (cytosol)

33. Hydroxybenzoate octaprenyltransferase, EC 2.5.1.39
   4-Hydroxybenzoate + All-trans-Octaprenyl diphosphate => 3-Octaprenyl-4-hydroxybenzoate + Diphosphate  (cytosol)

34. Octaprenyl-hydroxybenzoate decarboxylase, EC 4.1.1.98
   3-Octaprenyl-4-hydroxybenzoate + H+ => 2-Octaprenylphenol + CO2  (cytosol)
   Genes: k79_26_54 or k79_26_56 or (k79_26_54 and k79_26_56)

35. 2-Octaprenylphenol hydroxylase
   2-Octaprenylphenol + 0.5 O2 => 2-Octaprenyl-6-hydroxyphenol  (cytosol)

36. Undecaprenyl diphosphate synthase, EC 2.5.1.31
   Farnesyl diphosphate + 8 Isopentenyl diphosphate + H+ => 8 Diphosphate + Undecaprenyl diphosphate  (cytosol)
   Genes: k79_2_19 or (k79_2_19 and k79_75_77)

37. 1-hydroxy-2-methyl-2-(E)-butenyl 4-diphosphate reductase (ipdp), EC 1.17.1.2
   1-hydroxy-2-methyl-2-(E)-butenyl 4-diphosphate + H+ + NADH => H2O + Isopentenyl diphosphate + NAD+  (cytosol)
   Genes: k79_65_29 or k79_67_84

38. Thiazole phosphate synthesis
   ATP + L-Cysteine + 1-deoxy-D-xylulose 5-phosphate + L-Tyrosine => 4-Hydroxy-benzyl alcohol + 4-Methyl-5-(2-phosphoethyl)-thiazole + L-Alanine + AMP + CO2 + H2O + H+ + Diphosphate  (cytosol)
   Genes: k79_56_30 or k79_74_33 or k79_74_34

39. Thiamine-phosphate diphosphorylase, EC 2.5.1.3
   2-Methyl-4-amino-5-hydroxymethylpyrimidine diphosphate + 4-Methyl-5-(2-phosphoethyl)-thiazole + H+ => Diphosphate + Thiamin monophosphate  (cytosol)
   Genes: k79_121_23 or k79_121_24

40. Thiamine-phosphate kinase, EC 2.7.4.16
   ATP + Thiamin monophosphate => ADP + Thiamine diphosphate  (cytosol)

41. Thiamin pyrophosphatase, EC 3.6.1.-, 3.6.1.15
   H2O + Thiamine diphosphate => H+ + Phosphate + Thiamin monophosphate  (cytosol)
   Genes: k79_74_12

42. Alanine transaminase
   L-Alanine + Pyridoxal 5'-phosphate => Pyridoxamine 5'-phosphate + Pyruvate  (cytosol)
   Genes: k79_30_13

43. Pyridoxal 5-phosphate phosphatase, EC 3.1.3.74
   H2O + Pyridoxal 5'-phosphate => Phosphate + Pyridoxal  (cytosol)
   Genes: k79_121_78 or k79_58_39

44. 4-aminobenzoate synthase, EC 4.1.3.38
   4-amino-4-deoxychorismate => 4-Aminobenzoate + H+ + Pyruvate  (cytosol)
   Genes: k79_63_19

45. Adenosyl cobinamide kinase, EC 2.7.1.156
   Adenosyl cobinamide + ATP => Adenosyl cobinamide phosphate + ADP + H+  (cytosol)
   Genes: k79_55_55

46. 5-amino-6-(5-phosphoribosylamino)uracil reductase, EC 1.1.1.193
   5-Amino-6-(5'-phosphoribosylamino)uracil + H+ + NADPH => 5-Amino-6-(5'-phosphoribitylamino)uracil + NADP+  (cytosol)
   Genes: k79_6_8

47. Pyrimidine phosphatase, EC 3.1.3.-, 3.1.3.104
   5-Amino-6-(5'-phosphoribitylamino)uracil + H2O => 4-(1-D-Ribitylamino)-5-aminouracil + Phosphate  (cytosol)
   Genes: k79_76_53

48. 3,4-Dihydroxy-2-butanone-4-phosphate synthase, EC 4.1.99.12
   D-Ribulose 5-phosphate => 3,4-dihydroxy-2-butanone 4-phosphate + Formate  (cytosol)

49. Dihydromonapterin reductase
   Dihydromonapterin + H+ + NADPH => NADP+ + Tetrahydromonapterin  (cytosol)
   Genes: k79_26_38

50. Erythrose 4-phosphate dehydrogenase, EC 1.2.1.72
   D-Erythrose 4-phosphate + H2O + NAD+ <=> 4-Phospho-D-erythronate + 2 H+ + NADH  (cytosol)
   Genes: k79_119_85

51. Erythronate 4-phosphate (4per) dehydrogenase, EC 1.1.1.290
   4-Phospho-D-erythronate + NAD+ <=> H+ + NADH + 2-Oxo-3-hydroxy-4-phosphobutanoate  (cytosol)
   Genes: k79_53_10

52. Ferrochelatase, EC 4.99.1.1
   Fe2+ + Protoporphyrin => 2 H+ + Protoheme  (cytosol)

53. GDP diphosphokinase, EC 2.7.6.5
   ATP + GDP => AMP + H+ + Guanosine 3',5'-bis(diphosphate)  (cytosol)
   Genes: k79_65_91 or k79_76_68

54. Guanosine-3',5'-bis(diphosphate) 3'-diphosphatase, EC 3.1.7.2
   H2O + Guanosine 3',5'-bis(diphosphate) => GDP + Diphosphate  (cytosol)
   Genes: k79_65_91 or k79_76_68

55. Glutathione oxidoreductase, EC 1.8.1.7
   Oxidized glutathione + H+ + NADPH <=> 2 Reduced glutathione + NADP+  (cytosol)
   Genes: k79_119_173 or k79_85_1

56. Glutathione hydralase (periplasmic), EC 3.4.19.13
   Reduced glutathione + H2O => Cys Gly + L-Glutamate  (periplasm)

57. GTP cyclohydrolase I, EC 3.5.4.16
   GTP + H2O => 2-Amino-4-hydroxy-6-(erythro-1,2,3-trihydroxypropyl)dihydropteridine triphosphate + Formate + H+  (cytosol)
   Genes: k79_5_61 or k79_74_97

58. Dihydroneopterin triphosphate pyrophosphatase, EC 3.6.1.67
   2-Amino-4-hydroxy-6-(erythro-1,2,3-trihydroxypropyl)dihydropteridine triphosphate + H2O => Dihydroneopterin monophosphate + H+ + Diphosphate  (cytosol)
   Genes: k79_105_8 or k79_121_9 or k79_55_75 or k79_86_3

59. Dihydroneopterin monophosphate dephosphorylase, EC 3.6.1.-
   Dihydroneopterin monophosphate + H2O => Dihydroneopterin + Phosphate  (cytosol)
   Genes: k79_105_8 or k79_121_9 or k79_32_72 or k79_86_3

60. Dihydroneopterin aldolase reversible, EC 4.1.2.25
   Dihydroneopterin <=> 6-hydroxymethyl dihydropterin + Glycolaldehyde  (cytosol)

61. 6-hydroxymethyl-dihydropterin pyrophosphokinase, EC 2.7.6.3
   6-hydroxymethyl dihydropterin + ATP => 6-hydroxymethyl-dihydropterin pyrophosphate + AMP + H+  (cytosol)
   Genes: k79_48_26 or k79_48_28

62. GTP diphosphokinase, EC 2.7.6.5
   ATP + GTP => AMP + Guanosine 3'-diphosphate 5'-triphosphate + H+  (cytosol)
   Genes: k79_65_91 or k79_76_68

63. Guanosine 3'-diphosphate 5'-triphosphate 3'-diphosphatase, EC 3.1.7.2
   Guanosine 3'-diphosphate 5'-triphosphate + H2O => GTP + Diphosphate  (cytosol)
   Genes: k79_65_91

64. Guanosine-5'-triphosphate,3'-diphosphate diphosphatase, EC 3.6.1.11, 3.6.1.40
   Guanosine 3'-diphosphate 5'-triphosphate + H2O => H+ + Phosphate + Guanosine 3',5'-bis(diphosphate)  (cytosol)
   Genes: k79_121_89

65. Hydroxyethylthiazole kinase, EC 2.7.1.50
   4-Methyl-5-(2-hydroxyethyl)-thiazole + ATP => 4-Methyl-5-(2-phosphoethyl)-thiazole + ADP + H+  (cytosol)
   Genes: k79_121_24 or k79_121_25

66. Hydroxymethylpyrimidine kinase (ATP), EC 2.7.1.49
   4-Amino-5-hydroxymethyl-2-methylpyrimidine + ATP => 4-Amino-2-methyl-5-phosphomethylpyrimidine + ADP + H+  (cytosol)
   Genes: k79_121_23

67. Phosphomethylpyrimidine kinase, EC 2.7.4.7
   4-Amino-2-methyl-5-phosphomethylpyrimidine + ATP => 2-Methyl-4-amino-5-hydroxymethylpyrimidine diphosphate + ADP  (cytosol)
   Genes: k79_121_23 or k79_56_13

68. 2-Methyl-4-amino-5-hydroxymethylpyrimidine diphosphatase
   2-Methyl-4-amino-5-hydroxymethylpyrimidine diphosphate + H2O => 4-Amino-2-methyl-5-phosphomethylpyrimidine + H+ + Phosphate  (cytosol)
   Genes: k79_121_78

69. Isochorismate synthase, EC 5.4.4.2
   Chorismate <=> Isochorismate  (cytosol)

70. Isochorismatase, EC 3.3.2.1
   H2O + Isochorismate => 2,3-Dihydro-2,3-dihydroxybenzoate + Pyruvate  (cytosol)
   Genes: k79_63_54

71. 2,3-dihydro-2,3-dihydroxybenzoate dehydrogenase, EC 1.3.1.28
   2,3-Dihydro-2,3-dihydroxybenzoate + NAD+ <=> 2,3-Dihydroxybenzoate + H+ + NADH  (cytosol)
   Genes: k79_119_226 or k79_124_55

72. L threonine kinase, EC 2.7.1.177
   ATP + L-Threonine => ADP + H+ + L-Threonine O-3-phosphate  (cytosol)
   Genes: k79_32_4 or k79_55_51

73. L threonine phosphate decarboxylase, EC 4.1.1.81
   H+ + L-Threonine O-3-phosphate => D-1-Aminopropan-2-ol O-phosphate + CO2  (cytosol)
   Genes: k79_55_60

74. NAD diphosphatase, EC 3.6.1.22, 3.6.1.9
   H2O + NAD+ => AMP + 2 H+ + NMN  (cytosol)
   Genes: k79_116_11 or k79_48_7 or k79_75_82

75. Nicotinamide-nucleotide adenylyltransferase, EC 2.7.7.1, 2.7.7.18
   ATP + H+ + NMN => NAD+ + Diphosphate  (cytosol)
   Genes: k79_63_12

76. Nicotinamide-nucleotide amidase, EC 3.5.1.42
   H2O + NMN => Ammonium + Nicotinate D-ribonucleotide  (cytosol)
   Genes: k79_119_86

77. NAD kinase, EC 2.7.1.23
   ATP + NAD+ => ADP + H+ + NADP+  (cytosol)
   Genes: k79_76_69

78. NAD nucleosidase, EC 3.2.2.5, 3.2.2.6, 3.5.1.-
   H2O + NAD+ => ADPribose + H+ + Nicotinamide  (cytosol)

79. Nicotinamidase, EC 3.5.1.19
   H2O + Nicotinamide => Nicotinate + Ammonium  (cytosol)

80. Nicotinic acid mononucleotide pyrophosphorylase, EC 6.3.4.21
   ATP + H2O + Nicotinate + 5-Phospho-alpha-D-ribose 1-diphosphate => ADP + Nicotinate D-ribonucleotide + Phosphate + Diphosphate  (cytosol)
   Genes: k79_63_55

81. NAD synthase (nh3), EC 6.3.1.5, 6.3.5.1
   ATP + Deamino-NAD+ + Ammonium => AMP + H+ + NAD+ + Diphosphate  (cytosol)
   Genes: k79_63_11

82. Naphthoate synthase, EC 4.1.3.36
   O-Succinylbenzoyl-CoA => CoA + 1,4-Dihydroxy-2-naphthoate  (cytosol)

83. PDBL_3
   Dihydroxyacetone phosphate + L-Glutamine + D-Ribulose 5-phosphate => L-Glutamate + 3 H2O + H+ + Phosphate + Pyridoxal 5'-phosphate  (cytosol)
   Genes: k79_116_52 and k79_116_53

84. PDBL_4
   Dihydroxyacetone phosphate + L-Glutamine + Alpha-D-Ribose 5-phosphate => L-Glutamate + 3 H2O + H+ + Phosphate + Pyridoxal 5'-phosphate  (cytosol)
   Genes: k79_116_52 and k79_116_53

85. Riboflavin synthase, EC 2.5.1.9
   2 6,7-Dimethyl-8-(1-D-ribityl)lumazine => 4-(1-D-Ribitylamino)-5-aminouracil + Riboflavin C17H20N4O6  (cytosol)

86. Flavin reductase, EC 1.5.1.30, 1.5.1.41
   H+ + NADPH + Riboflavin C17H20N4O6 => NADP+ + Reduced riboflavin  (cytosol)
   Genes: k79_119_132

87. Riboflavin kinase, EC 2.7.1.26
   ATP + Riboflavin C17H20N4O6 => ADP + FMN C17H19N4O9P + H+  (cytosol)
   Genes: k79_63_43

88. FMN adenylyltransferase, EC 2.7.7.2
   ATP + FMN C17H19N4O9P + H+ => FAD + Diphosphate  (cytosol)
   Genes: k79_63_43

89. FMN reductase, EC 1.5.1.-, 1.5.1.36, 1.5.1.39, 1.5.1.41, 1.5.1.42
   FMN C17H19N4O9P + H+ + NADH => Reduced FMN + NAD+  (cytosol)
   Genes: k79_87_21

90. FMN reductase, EC 1.5.1.-, 1.5.1.38, 1.5.1.39
   FMN C17H19N4O9P + H+ + NADPH => Reduced FMN + NADP+  (cytosol)
   Genes: k79_119_132 or k79_6_17 or k79_87_21

91. 3-methyl-2-oxobutanoate hydroxymethyltransferase, EC 2.1.2.11
   3-Methyl-2-oxobutanoate + H2O + 5,10-Methylenetetrahydrofolate => 2-Dehydropantoate + 5,6,7,8-Tetrahydrofolate  (cytosol)

92. 2-dehydropantoate 2-reductase, EC 1.1.1.169
   2-Dehydropantoate + H+ + NADPH => NADP+ + (R)-Pantoate  (cytosol)

93. Pantothenate synthase, EC 6.3.2.1
   Beta-Alanine + ATP + (R)-Pantoate => AMP + H+ + (R)-Pantothenate + Diphosphate  (cytosol)
   Genes: k79_65_30

94. Pantothenate kinase, EC 2.7.1.33
   ATP + (R)-Pantothenate => D-4'-Phosphopantothenate + ADP + H+  (cytosol)
   Genes: k79_57_11 or k79_63_15

95. Phosphopantothenate-cysteine ligase, EC 6.3.2.5
   D-4'-Phosphopantothenate + CTP + L-Cysteine => N-((R)-4-Phosphopantothenoyl)-L-cysteine + CMP + H+ + Diphosphate  (cytosol)
   Genes: k79_57_10

96. Phosphopantothenoylcysteine decarboxylase, EC 4.1.1.36
   N-((R)-4-Phosphopantothenoyl)-L-cysteine + H+ => CO2 + Pantetheine 4'-phosphate  (cytosol)
   Genes: k79_57_10

97. Pantetheine-phosphate adenylyltransferase, EC 2.7.7.3
   ATP + H+ + Pantetheine 4'-phosphate => Dephospho-CoA + Diphosphate  (cytosol)
   Genes: k79_32_77

98. Dephospho-CoA kinase, EC 2.7.1.24
   ATP + Dephospho-CoA => ADP + CoA + H+  (cytosol)
   Genes: k79_75_57

99. Quinolinate synthase, EC 2.5.1.72
   Dihydroxyacetone phosphate + Iminoaspartate => 2 H2O + Phosphate + Quinolinate  (cytosol)

100. Nicotinate-nucleotide diphosphorylase (carboxylating), EC 2.4.2.19
   2 H+ + 5-Phospho-alpha-D-ribose 1-diphosphate + Quinolinate => CO2 + Nicotinate D-ribonucleotide + Diphosphate  (cytosol)

101. Pyridoxine 5-phosphate phosphatase, EC 3.1.3.74
   H2O + Pyridoxine 5'-phosphate => Phosphate + Pyridoxine  (cytosol)
   Genes: k79_58_39

102. Pyridoxine kinase, EC 2.7.1.35
   ATP + Pyridoxine => ADP + H+ + Pyridoxine 5'-phosphate  (cytosol)